Pathway: Cysteine and methionine metabolism - Aquimarina sp. ERC-38
KEGG pathway aqe00270
Organism: Aquimarina sp. ERC-38 (Prokaryotes > Bacteria > Bacteroidota > Aquimarina)
Projected from a reference pathway through KEGG orthologs, so not all of it need apply to this organism.
Class: Metabolism > Amino acid metabolism

## Methionine degradation (module M00035, complete in this genome)
1. L-Methionine => S-Adenosyl-L-methionine. Orthophosphate + Diphosphate + S-Adenosyl-L-methionine <=> ATP + L-Methionine + H2O (R00177, EC 2.5.1.6). Catalysed by S-adenosylmethionine synthetase: metK (NBT05_00695).
2. S-Adenosyl-L-methionine => S-Adenosyl-L-homocysteine. S-Adenosyl-L-methionine + DNA cytosine <=> S-Adenosyl-L-homocysteine + 5-Methylcytosine in DNA (R04858, EC 2.1.1.37). Catalysed by DNA (cytosine-5)-methyltransferase 1: dcm (NBT05_11965).
3. S-Adenosyl-L-homocysteine => L-Homocysteine. S-Adenosyl-L-homocysteine + H2O <=> Adenosine + L-Homocysteine (R00192, EC 3.13.2.1). Catalysed by adenosylhomocysteinase: ahcY (NBT05_03800).
4. L-Serine + L-Homocysteine => L-Cystathionine. L-Serine + L-Homocysteine <=> L-Cystathionine + H2O (R01290, EC 4.2.1.22). Catalysed by cystathionine beta-synthase: NBT05_10430, NBT05_11755.

## Methionine biosynthesis, aspartate => homoserine => methionine (module M00017, partly present)
1. L-Aspartate => 4-Phospho-L-aspartate. ATP + L-Aspartate <=> ADP + 4-Phospho-L-aspartate (R00480, EC 2.7.2.4). Catalysed by aspartate kinase: NBT05_12570; bifunctional aspartokinase / homoserine dehydrogenase 1: thrA (NBT05_00680), thrA (NBT05_11035).
2. 4-Phospho-L-aspartate => L-Aspartate 4-semialdehyde. L-Aspartate 4-semialdehyde + Orthophosphate + NADP+ <=> 4-Phospho-L-aspartate + NADPH + H+ (R02291, EC 1.2.1.11). Catalysed by aspartate-semialdehyde dehydrogenase: NBT05_04570.
3. L-Aspartate 4-semialdehyde <=> L-Homoserine. L-Homoserine + NAD+ <=> L-Aspartate 4-semialdehyde + NADH + H+ (R01773, EC 1.1.1.3). Catalysed by bifunctional aspartokinase / homoserine dehydrogenase 1: thrA. Alternatively: L-Homoserine + NADP+ <=> L-Aspartate 4-semialdehyde + NADPH + H+ (R01775, EC 1.1.1.3). Catalysed by bifunctional aspartokinase / homoserine dehydrogenase 1: thrA.
4. L-Homoserine <=> O-Succinyl-L-homoserine. Reaction R01777. No gene is listed for this step.
5. O-Succinyl-L-homoserine => L-Cystathionine. Reaction R03260. No gene is listed for this step.
6. From the product of step 3: L-Homoserine => O-Phospho-L-homoserine. ATP + L-Homoserine <=> ADP + O-Phospho-L-homoserine (R01771, EC 2.7.1.39). Catalysed by homoserine kinase: NBT05_11030.
7. O-Phospho-L-homoserine => L-Cystathionine. Reaction R13363. No gene is listed for this step.
8. L-Cystathionine => L-Homocysteine. L-Cystathionine + H2O <=> L-Homocysteine + Ammonia + Pyruvate (R01286, EC 4.4.1.13). Catalysed by cysteine-S-conjugate beta-lyase: NBT05_06135.
9. L-Homocysteine => L-Methionine. 5-Methyltetrahydrofolate + L-Homocysteine <=> Tetrahydrofolate + L-Methionine (R00946, EC 2.1.1.13). Catalysed by 5-methyltetrahydrofolate--homocysteine methyltransferase: metH (NBT05_00570), NBT05_00580.

## Further reactions
L-Cystathionine <=> L-Cysteine. L-Cystathionine + H2O <=> L-Cysteine + Ammonia + 2-Oxobutanoate (R01001, EC 4.4.1.1). Catalysed by cystathionine gamma-lyase: NBT05_15265.
L-Serine <=> O-Acetyl-L-serine. L-Serine + Acetyl-CoA <=> O-Acetyl-L-serine + CoA (R00586, EC 2.3.1.30). Catalysed by serine O-acetyltransferase: NBT05_14835.
Methanethiol => L-Methionine. O-Acetyl-L-homoserine + Methanethiol <=> L-Methionine + Acetate (R00651, EC 2.5.1.49). Catalysed by O-acetylhomoserine (thiol)-lyase: NBT05_00690.
O-Acetyl-L-homoserine => L-Homocysteine. O-Acetyl-L-homoserine + Hydrogen sulfide <=> L-Homocysteine + Acetate (R01287, EC 2.5.1.49). Catalysed by O-acetylhomoserine (thiol)-lyase: NBT05_00690.
O-Acetyl-L-homoserine => L-Homocysteine. O-Acetyl-L-homoserine + Thiosulfate + Thioredoxin + H+ <=> L-Homocysteine + Sulfite + Thioredoxin disulfide + Acetate (R02026). Catalysed by O-acetylhomoserine (thiol)-lyase: NBT05_00690.
2-Oxobutanoate <=> (S)-2-Aminobutanoate. (S)-2-Aminobutanoate + 2-Oxoglutarate <=> 2-Oxobutanoate + L-Glutamate (R10991, EC 2.6.1.42). Catalysed by branched-chain amino acid aminotransferase: NBT05_00165, NBT05_14655.
O-Succinyl-L-homoserine => L-Homocysteine. O-Succinyl-L-homoserine + Hydrogen sulfide <=> L-Homocysteine + Succinate (R01288, EC 2.5.1.-). Catalysed by O-succinylhomoserine sulfhydrylase: NBT05_00655.
L-Cysteine <=> Pyruvate. L-Cysteine + H2O <=> Hydrogen sulfide + Pyruvate + Ammonia (R00782, EC 4.4.1.1, 4.4.1.13). Catalysed by cystathionine gamma-lyase: NBT05_15265; cysteine-S-conjugate beta-lyase: NBT05_06135.
3-Sulfino-L-alanine => 3-Sulfinylpyruvate. 3-Sulfino-L-alanine + 2-Oxoglutarate <=> 3-Sulfinylpyruvate + L-Glutamate (R02619, EC 2.6.1.1). Catalysed by aspartate aminotransferase: NBT05_08760, NBT05_16690.
Mercaptopyruvate => Pyruvate. Mercaptopyruvate + Thioredoxin <=> Hydrogen sulfide + Pyruvate + Thioredoxin disulfide (R03105, EC 2.8.1.2). Catalysed by thiosulfate/3-mercaptopyruvate sulfurtransferase: NBT05_04080.
L-Cysteine <=> Mercaptopyruvate. L-Cysteine + 2-Oxoglutarate <=> Mercaptopyruvate + Glutamate (R00896, EC 2.6.1.1). Catalysed by aspartate aminotransferase: NBT05_08760, NBT05_16690.
L-Cysteate <=> 3-Sulfopyruvate. L-Cysteate + 2-Oxoglutarate <=> 3-Sulfopyruvate + L-Glutamate (R02433, EC 2.6.1.1). Catalysed by aspartate aminotransferase: NBT05_08760, NBT05_16690.
L-Cystine => Thiocysteine. L-Cystine + H2O <=> Pyruvate + Ammonia + Thiocysteine (R02408, EC 4.4.1.1, 4.4.1.13). Catalysed by cystathionine gamma-lyase: NBT05_15265; cysteine-S-conjugate beta-lyase: NBT05_06135.
O-Phospho-L-serine <=> 3-Phosphonooxypyruvate. O-Phospho-L-serine + 2-Oxoglutarate <=> 3-Phosphonooxypyruvate + L-Glutamate (R04173, EC 2.6.1.52). Catalysed by phosphoserine aminotransferase: serC (NBT05_12100).
3-Phosphonooxypyruvate <=> 3-Phospho-D-glycerate. 3-Phospho-D-glycerate + NAD+ <=> 3-Phosphonooxypyruvate + NADH + H+ (R01513, EC 1.1.1.95). Catalysed by D-3-phosphoglycerate dehydrogenase / 2-oxoglutarate reductase: NBT05_06885, NBT05_12095.
O-Acetyl-L-serine => S-Sulfo-L-cysteine. O-Acetyl-L-serine + Thiosulfate <=> S-Sulfo-L-cysteine + Acetate (R03132, EC 2.5.1.144). Catalysed by S-sulfo-L-cysteine synthase (O-acetyl-L-serine-dependent): cysM (NBT05_14840).
L-Methionine S-oxide => L-Methionine. L-Methionine + Thioredoxin disulfide + H2O <=> L-Methionine S-oxide + Thioredoxin (R02025, EC 1.8.4.14). Catalysed by L-methionine (R)-S-oxide reductase: NBT05_02935.
(2R)-3-Sulfolactate <=> 3-Sulfopyruvate. (2R)-3-Sulfolactate + NAD+ <=> 3-Sulfopyruvate + NADH + H+ (R07136, EC 1.1.1.37). Catalysed by malate dehydrogenase: mdh (NBT05_18110).

## Modules complete in this genome
Methionine degradation (M00035)
Cysteine biosynthesis, homocysteine + serine => cysteine (M00338)
